KBase model GCF_000478885.1: Thiamine metabolism
Organism: Adlercreutzia equolifaciens DSM 19450
7 reactions and 5 genes.
The model file names no subsystems; reactions are grouped by the subsystem or pathway that their identifiers have in BiGG, VMH, KEGG or MetaCyc, so a group may be only a fragment of its pathway.

reaction | equation | compartment | EC | gene rule | PMID
rxn02484_c0: ATP:4-amino-5-hydroxymethyl-2-methylpyrimidine 5-phosphotransferase | ATP + Toxopyrimidine ⇌ ADP + H+ + 4-Amino-5-phosphomethyl-2-methylpyrimidine | cytosol | 2.7.1.49 | thiD | -
rxn03108_c0: ATP:4-amino-2-methyl-5-phosphomethylpyrimidine phosphotransferase | ATP + H+ + 4-Amino-5-phosphomethyl-2-methylpyrimidine ⇌ ADP + 4-Amino-2-methyl-5-diphosphomethylpyrimidine | cytosol | 2.7.4.7 | thiD | -
rxn02305_c0: 2-methyl-4-amino-5-hydroxymethylpyrimidine-diphosphate:4-methyl-5-(2-phosphoethyl)-thiazole 2-methyl-4-aminopyridine-5-methenyltransferase | 4-Methyl-5--2-phosphoethyl-thiazole + 4-Amino-2-methyl-5-diphosphomethylpyrimidine ⇌ PPi + Thiamine phosphate | cytosol | 2.5.1.3 | thiE | -
rxn00438_c0: ATP:thiamin-phosphate phosphotransferase | ATP + H+ + Thiamine phosphate → ADP + TPP | cytosol | 2.7.4.16 | - | -
rxn00440_c0: ATP:thiamine diphosphotransferase | ATP + Thiamin ⇌ AMP + TPP + H+ | cytosol | 2.7.6.2 | AEQU_RS07205 | -
rxn03909_c0: 1-Deoxy-D-xylulose-5-phosphate pyruvate-lyase (carboxylating) | Pyruvate + H+ + Glyceraldehyde3-phosphate → CO2 + 1-deoxy-D-xylulose5-phosphate | cytosol | 2.2.1.7 | dxs | -
rxn03075_c0: ATP:4-methyl-5-(2-hydroxyethyl)-thiazole 2-phosphotransferase | ATP + 4-Methyl-5--2-hydroxyethyl-thiazole ⇌ ADP + H+ + 4-Methyl-5--2-phosphoethyl-thiazole | cytosol | 2.7.1.50 | thiM | -